AGORA2 Staphylococcus pseudintermedius HKU10 03: Transport, extracellular (part 1 of 2)
Organism: Staphylococcus pseudintermedius HKU10 03
172 reactions and 142 genes.

- 1,2-Diacyl-sn-glycerol (dioctadecanoyl, n-C18:0) [extracellular space] => 1,2-Diacyl-sn-glycerol (dioctadecanoyl, n-C18:0) [cytosol]. 1,2 diacylglycerol transport (extracellular to cytoplasm, n-C18:0), no gene assigned.
- 5-Aminosalicylic Acid (Mesalamine) [extracellular space] + ATP [cytosol] + H2O [cytosol] => 5-Aminosalicylic Acid (Mesalamine) [cytosol] + ADP [cytosol] + H+ [cytosol] + phosphate [cytosol]. 5-aminosalicylic acid ABC transporter, encoded by 937773.3.2311_52.peg.
- 5-Aminosalicylic Acid (Mesalamine) [extracellular space] <=> 5-Aminosalicylic Acid (Mesalamine) [cytosol]. 5-aminosalicylic acid permease, no gene assigned.
- N-Acetyl-5-Aminosalicylic Acid [cytosol] + ATP [cytosol] + H2O [cytosol] => N-Acetyl-5-Aminosalicylic Acid [extracellular space] + ADP [cytosol] + H+ [cytosol] + phosphate [cytosol]. N-Acetyl-5-Aminosalicylic Acid ABC transporter, encoded by 937773.3.2311_52.peg.
- N-Acetyl-5-Aminosalicylic Acid [cytosol] <=> N-Acetyl-5-Aminosalicylic Acid [extracellular space]. N-Acetyl-5-Aminosalicylic Acid permease, no gene assigned.
- N-acetyl-D-glucosamine [extracellular space] + Phosphoenolpyruvate [cytosol] => N-acetyl-D-glucosamine 6-phosphate(2-) [cytosol] + Pyruvate [cytosol]. N-Acetyl-D-glucosamine transport via PEP:Pyr PTS (EC 2.7.1.69), encoded by unknown genes and SPSINT_RS04045.
- N-Acetylisoniazid [cytosol] + ATP [cytosol] + H2O [cytosol] => N-Acetylisoniazid [extracellular space] + ADP [cytosol] + H+ [cytosol] + phosphate [cytosol]. N-Acetylisoniazid ABC transporter, encoded by 937773.3.2311_52.peg.
- N-Acetylisoniazid [cytosol] <=> N-Acetylisoniazid [extracellular space]. N-Acetylisoniazid permease, no gene assigned.
- Acetate [extracellular space] <=> Acetate [cytosol]. acetate transporter, no gene assigned.
- Adenosine [extracellular space] + H+ [extracellular space] <=> Adenosine [cytosol] + H+ [cytosol]. Adenosine Transport Cnt3, encoded by SPSINT_RS01020.
- Adenosylcobalamin [extracellular space] + ATP [cytosol] + H2O [cytosol] => Adenosylcobalamin [cytosol] + ADP [cytosol] + H+ [cytosol] + phosphate [cytosol]. Adenosylcobalamin transport via ABC system, encoded by 937773.3.1838_55.peg or 937773.3.307_55.peg.
- L-alanyl-L-aspartate [extracellular space] + ATP [cytosol] + H2O [cytosol] => ADP [cytosol] + L-alanyl-L-aspartate [cytosol] + H+ [cytosol] + phosphate [cytosol]. L-alanyl-L-aspartate transport via ABC system, encoded by SPSINT_RS03460 or (SPSINT_RS10640 or SPSINT_RS03450) or SPSINT_RS03455 or SPSINT_RS00385 or (SPSINT_RS11140 or SPSINT_RS03465).
- L-alanyl-L-glutamine [extracellular space] + ATP [cytosol] + H2O [cytosol] => ADP [cytosol] + L-alanyl-L-glutamine [cytosol] + H+ [cytosol] + phosphate [cytosol]. L-alanyl-L-glutamine transport via ABC system, encoded by SPSINT_RS03460 or (SPSINT_RS10640 or SPSINT_RS03450) or SPSINT_RS03455 or SPSINT_RS00385 or (SPSINT_RS11140 or SPSINT_RS03465).
- L-alanyl-L-glutamate [extracellular space] + ATP [cytosol] + H2O [cytosol] => ADP [cytosol] + L-alanyl-L-glutamate [cytosol] + H+ [cytosol] + phosphate [cytosol]. L-alanyl-L-glutamate transport via ABC system, encoded by SPSINT_RS03460 or (SPSINT_RS03450 or SPSINT_RS10640) or SPSINT_RS03455 or SPSINT_RS00385 or (SPSINT_RS11140 or SPSINT_RS03465).
- L-alanylglycine [extracellular space] + ATP [cytosol] + H2O [cytosol] => ADP [cytosol] + L-alanylglycine [cytosol] + H+ [cytosol] + phosphate [cytosol]. L-alanylglycine transport via ABC system, encoded by SPSINT_RS03460 or (SPSINT_RS10640 or SPSINT_RS03450) or SPSINT_RS03455 or SPSINT_RS00385 or (SPSINT_RS03465 or SPSINT_RS11140).
- L-alanyl-L-histidine [extracellular space] + ATP [cytosol] + H2O [cytosol] => ADP [cytosol] + L-alanyl-L-histidine [cytosol] + H+ [cytosol] + phosphate [cytosol]. L-alanyl-L-histidine transport via ABC system, encoded by SPSINT_RS03460 or (SPSINT_RS03450 or SPSINT_RS10640) or SPSINT_RS03455 or SPSINT_RS00385 or (SPSINT_RS03465 or SPSINT_RS11140).
- L-alanyl-L-leucine [extracellular space] + ATP [cytosol] + H2O [cytosol] => ADP [cytosol] + L-alanyl-L-leucine [cytosol] + H+ [cytosol] + phosphate [cytosol]. L-alanyl-L-leucine transport via ABC system, encoded by SPSINT_RS03460 or (SPSINT_RS10640 or SPSINT_RS03450) or SPSINT_RS03455 or SPSINT_RS00385 or (SPSINT_RS11140 or SPSINT_RS03465).
- L-alanyl-L-threonine [extracellular space] + ATP [cytosol] + H2O [cytosol] => ADP [cytosol] + L-alanyl-L-threonine [cytosol] + H+ [cytosol] + phosphate [cytosol]. L-alanyl-L-threonine transport via ABC system, encoded by SPSINT_RS03460 or (SPSINT_RS03450 or SPSINT_RS10640) or SPSINT_RS03455 or SPSINT_RS00385 or (SPSINT_RS11140 or SPSINT_RS03465).
- L-alanine [extracellular space] + H+ [extracellular space] => L-alanine [cytosol] + H+ [cytosol]. L-alanine transport in via proton symport, encoded by SPSINT_RS05505.
- L-alanine [extracellular space] + Sodium [extracellular space] <=> L-alanine [cytosol] + Sodium [cytosol]. Alanine-Sodium symporter, encoded by SPSINT_RS03580.
- Arbutin [extracellular space] + Phosphoenolpyruvate [cytosol] => Arbutin 6-phosphate [cytosol] + Pyruvate [cytosol]. arbutin transport via PEP:Pyr PTS, encoded by unknown genes and SPSINT_RS04045 and unknown genes.
- L-arabinose [extracellular space] + ATP [cytosol] + H2O [cytosol] => ADP [cytosol] + L-arabinose [cytosol] + H+ [cytosol] + phosphate [cytosol]. L-arabinose transport via ABC system (EC 3.6.3.17), encoded by SPSINT_RS12005.
- Arsenobetaine [extracellular space] + ATP [cytosol] + H2O [cytosol] => ADP [cytosol] + Arsenobetaine [cytosol] + H+ [cytosol] + phosphate [cytosol]. arsenobetaine transport in via ABC system, encoded by unknown genes and SPSINT_RS02280.
- Arsenobetaine [extracellular space] + H+ [extracellular space] <=> Arsenobetaine [cytosol] + H+ [cytosol]. arsenobetaine transport in via proton symport, encoded by SPSINT_RS09180 or SPSINT_RS05470 or SPSINT_RS09470.
- L-asparagine [extracellular space] + H+ [extracellular space] <=> L-asparagine [cytosol] + H+ [cytosol]. L-asparagine reversible transport via proton symport, no gene assigned.
- arsenite [extracellular space] <=> arsenite [cytosol]. arsenite transport via diffusion, encoded by SPSINT_RS01465.
- arsenate [extracellular space] <=> arsenate [cytosol]. Arsenate transport via permease, encoded by SPSINT_RS01465.
- ATP [cytosol] + Biotin [extracellular space] + H2O [cytosol] => ADP [cytosol] + Biotin [cytosol] + H+ [cytosol] + phosphate [cytosol]. Biotin transport via ABC system, encoded by 937773.3.1945_16.peg.
- Benzamide [extracellular space] + H+ [extracellular space] <=> Benzamide [cytosol] + H+ [cytosol]. Benzamide transport via proton symport, no gene assigned.
- benzoate [cytosol] => benzoate [extracellular space]. beta-glucuronidase reaction product export Benzoate, no gene assigned.
- calcium(2+) [extracellular space] + H+ [cytosol] => calcium(2+) [cytosol] + H+ [extracellular space]. Calcium transport via proton antiport, irreversible, no gene assigned.
- ATP [cytosol] + Cadmium [cytosol] + H2O [cytosol] => ADP [cytosol] + Cadmium [extracellular space] + H+ [cytosol] + phosphate [cytosol]. cadmium transport out via ABC system (EC 3.6.3.3, 3.6.3.46), encoded by SPSINT_RS08950 or SPSINT_RS12215 or SPSINT_RS05190.
- ATP [cytosol] + L-cysteinylglycine [extracellular space] + H2O [cytosol] => ADP [cytosol] + L-cysteinylglycine [cytosol] + H+ [cytosol] + phosphate [cytosol]. L-cysteinylglycine transport via ABC system, encoded by SPSINT_RS03460 or (SPSINT_RS10640 or SPSINT_RS03450) or SPSINT_RS03455 or SPSINT_RS00385 or (SPSINT_RS03465 or SPSINT_RS11140).
- Choline [extracellular space] + H+ [extracellular space] <=> Choline [cytosol] + H+ [cytosol]. choline transport via proton symport, reversible, encoded by SPSINT_RS11330.
- CO2 [extracellular space] <=> CO2 [cytosol]. CO2 Transporter via Diffusion, no gene assigned.
- Co2+ [cytosol] <=> Co2+ [extracellular space]. cobalt transport in/out via permease (no H+), encoded by SPSINT_RS10440.
- ATP [cytosol] + crotonobetaine [extracellular space] + H2O [cytosol] => ADP [cytosol] + crotonobetaine [cytosol] + H+ [cytosol] + phosphate [cytosol]. Crotono-betaine ABC transport, encoded by unknown gene and SPSINT_RS02280 and unknown gene.
- Cytidine [extracellular space] + H+ [extracellular space] <=> Cytidine [cytosol] + H+ [cytosol]. Cytidine Transport in via Proton Symport, Reversible, encoded by SPSINT_RS01020.
- 2-deoxyadenosine [extracellular space] + H+ [extracellular space] <=> 2-deoxyadenosine [cytosol] + H+ [cytosol]. deoxyadenosine transport in via proton symport reversible, encoded by unknown gene and SPSINT_RS01020.
- D-alanine [extracellular space] + H+ [extracellular space] <=> D-alanine [cytosol] + H+ [cytosol]. D-Alanine Transport via Proton Symport, encoded by SPSINT_RS05505.
- Deoxycytidine [extracellular space] + H+ [extracellular space] <=> Deoxycytidine [cytosol] + H+ [cytosol]. deoxycytidine transport in via proton symport reversible, encoded by SPSINT_RS01020.
- ATP [cytosol] + Gemcitabine [extracellular space] + H2O [cytosol] => ADP [cytosol] + Gemcitabine [cytosol] + H+ [cytosol] + phosphate [cytosol]. Gemcitabine (2,2-difluorodeoxycytidine) Purine nucleoside ABC transporter, no gene assigned.
- 2,2-Difluorodeoxyuridine [cytosol] => 2,2-Difluorodeoxyuridine [extracellular space]. 2,2-Difluorodeoxyuridine export, no gene assigned.
- Deoxyguanosine [extracellular space] + H+ [extracellular space] => Deoxyguanosine [cytosol] + H+ [cytosol]. deoxyguanosine transport in via proton symport, encoded by SPSINT_RS01020.
- Deoxyinosine [extracellular space] + H+ [extracellular space] => Deoxyinosine [cytosol] + H+ [cytosol]. deoxyinosine transport in via proton symport, encoded by SPSINT_RS01020.
- ATP [cytosol] + 2-deoxy-D-ribose [extracellular space] + H2O [cytosol] => ADP [cytosol] + 2-deoxy-D-ribose [cytosol] + H+ [cytosol] + phosphate [cytosol]. Deoxyribose transport via ABC system, encoded by (SPSINT_RS11540 or SPSINT_RS04530) and unknown genes.
- Deoxyuridine [extracellular space] + H+ [extracellular space] => Deoxyuridine [cytosol] + H+ [cytosol]. deoxyuridine transport in via proton symport, encoded by SPSINT_RS01020.
- H+ [extracellular space] + D-lactate [extracellular space] <=> H+ [cytosol] + D-lactate [cytosol]. D-Lactate Transport via Proton Symport, no gene assigned.
- L-Fucose 1-phosphate [extracellular space] + 2 phosphate [cytosol] <=> L-Fucose 1-phosphate [cytosol] + 2 phosphate [extracellular space]. Fucose 1-phosphate transport via phosphate antiport, encoded by SPSINT_RS11440.
- ATP [cytosol] + Fe2+ [extracellular space] + H2O [cytosol] => ADP [cytosol] + Fe2+ [cytosol] + H+ [cytosol] + phosphate [cytosol]. iron (II) transport via ABC system, encoded by SPSINT_RS11715 or (SPSINT_RS01865 or WP_015728703.1).
- ATP [cytosol] + Fe3+ [extracellular space] + H2O [cytosol] => ADP [cytosol] + Fe3+ [cytosol] + H+ [cytosol] + phosphate [cytosol]. iron (III) transport via ABC system (EC 3.6.3.30), no gene assigned.
- ATP [cytosol] + Ferrichrome [extracellular space] + H2O [cytosol] => ADP [cytosol] + Ferrichrome [cytosol] + H+ [cytosol] + phosphate [cytosol]. Ferrichrome transport via ABC module, encoded by unknown genes and SPSINT_RS01895) or (SPSINT_RS09415 and SPSINT_RS09420) or (SPSINT_RS09425 or SPSINT_RS01755).
- ATP [cytosol] + 2 Citrate [extracellular space] + Fe3+ [extracellular space] + H2O [cytosol] => ADP [cytosol] + 2 Citrate [cytosol] + Fe3+ [cytosol] + H+ [cytosol] + phosphate [cytosol]. iron (III) dicitrate transport via ABC system, encoded by SPSINT_RS01635.
- ATP [cytosol] + Folate [cytosol] + H2O [cytosol] => ADP [cytosol] + Folate [extracellular space] + H+ [cytosol] + phosphate [cytosol]. Folate Transport by ABCa11, encoded by 937773.3.1880_26.peg or 937773.3.1881_27.peg or 937773.3.1882_27.peg.
- Formate [extracellular space] + H+ [extracellular space] <=> Formate [cytosol] + H+ [cytosol]. formate transport in via proton symport, encoded by SPSINT_RS10090 or SPSINT_RS10570.
- D-Fructose [extracellular space] + Phosphoenolpyruvate [cytosol] => D-Fructose 1-phosphate [cytosol] + Pyruvate [cytosol]. D-fructose transport via PEP:Pyr PTS, encoded by SPSINT_RS04045 and SPSINT_RS02170 and SPSINT_RS02170 and SPSINT_RS02170 and unknown gene.
- D-Glucose 6-phosphate [extracellular space] + 2 phosphate [cytosol] => D-Glucose 6-phosphate [cytosol] + 2 phosphate [extracellular space]. Glucose-6-phosphate transport via phosphate antiport, encoded by SPSINT_RS11440.
- galactitol [extracellular space] + Phosphoenolpyruvate [cytosol] => Galactitol 1-phosphate [cytosol] + Pyruvate [cytosol]. Galactitol transport via PEP:Pyr PTS, encoded by unknown genes and SPSINT_RS04045.
- ATP [cytosol] + D-Galactose [extracellular space] + H2O [cytosol] => ADP [cytosol] + D-Galactose [cytosol] + H+ [cytosol] + phosphate [cytosol]. D-galactose transport via ABC system (EC 3.6.3.17), no gene assigned.
- D-Galactose [extracellular space] <=> D-Galactose [cytosol]. Galactose Transport (Uniport), no gene assigned.
- D-Glucosamine [extracellular space] + Phosphoenolpyruvate [cytosol] => D-Glucosamine 6-phosphate [cytosol] + Pyruvate [cytosol]. D-glucosamine transport via PEP:Pyr PTS, encoded by unknown gene and SPSINT_RS04045.
- ATP [cytosol] + gamma-butyrobetaine [extracellular space] + H2O [cytosol] => ADP [cytosol] + gamma-butyrobetaine [cytosol] + H+ [cytosol] + phosphate [cytosol]. gbbtn[c] ABC transport, encoded by unknown gene and SPSINT_RS02280 and unknown gene.
- glycolaldehyde [extracellular space] <=> glycolaldehyde [cytosol]. Glycoaldehydye reversible transport, no gene assigned.
- D-gluconate [extracellular space] + H+ [extracellular space] <=> D-gluconate [cytosol] + H+ [cytosol]. D-gluconate transport via proton symport, reversible, encoded by SPSINT_RS08600.
- ATP [cytosol] + D-glucose [extracellular space] + H2O [cytosol] => ADP [cytosol] + D-glucose [cytosol] + H+ [cytosol] + phosphate [cytosol]. D-glucose transport via ABC system (EC 3.6.3.17), encoded by SPSINT_RS12005.
- D-glucose [extracellular space] + Phosphoenolpyruvate [cytosol] => D-Glucose 6-phosphate [cytosol] + Pyruvate [cytosol]. D-glucose transport via PEP:Pyr PTS, encoded by ((SPSINT_RS11890 or SPSINT_RS05745 or SPSINT_RS05515) and (SPSINT_RS11890 or SPSINT_RS05515) and (SPSINT_RS11890 or SPSINT_RS05515)) or ((SPSINT_RS11890 or SPSINT_RS05515) and SPSINT_RS04045 and (SPSINT_RS05515 or SPSINT_RS11890) and (SPSINT_RS05515 or SPSINT_RS11890 or SPSINT_RS05745) and unknown gene) or (SPSINT_RS01315 and SPSINT_RS01315).
- L-glutamate [extracellular space] + H+ [extracellular space] <=> L-glutamate [cytosol] + H+ [cytosol]. L-glutamate transport via proton symport, reversible, encoded by SPSINT_RS08025.
- ATP [cytosol] + Glycyl-L-asparagine [extracellular space] + H2O [cytosol] => ADP [cytosol] + Glycyl-L-asparagine [cytosol] + H+ [cytosol] + phosphate [cytosol]. Glycyl-L-asparagine transport via ABC system, encoded by SPSINT_RS03460 or (SPSINT_RS10640 or SPSINT_RS03450) or SPSINT_RS03455 or SPSINT_RS00385 or (SPSINT_RS11140 or SPSINT_RS03465).
- ATP [cytosol] + Glycyl-L-aspartate [extracellular space] + H2O [cytosol] => ADP [cytosol] + Glycyl-L-aspartate [cytosol] + H+ [cytosol] + phosphate [cytosol]. Glycyl-L-aspartate transport via ABC system, encoded by SPSINT_RS03460 or (SPSINT_RS10640 or SPSINT_RS03450) or SPSINT_RS03455 or SPSINT_RS00385 or (SPSINT_RS03465 or SPSINT_RS11140).
- ATP [cytosol] + glycine betaine [extracellular space] + H2O [cytosol] => ADP [cytosol] + glycine betaine [cytosol] + H+ [cytosol] + phosphate [cytosol]. Glycine betaine transport via ABC system, encoded by (unknown gene and SPSINT_RS02280 and unknown gene) or SPSINT_RS02285 or SPSINT_RS02280.
- glycine betaine [extracellular space] + H+ [extracellular space] <=> glycine betaine [cytosol] + H+ [cytosol]. Glycine betaine transport via proton symport, reversible, encoded by SPSINT_RS09470 or SPSINT_RS09180 or SPSINT_RS05470.
- Glycerol 3-phosphate [extracellular space] + H+ [extracellular space] => Glycerol 3-phosphate [cytosol] + H+ [cytosol]. glycerol-3-phosphate transport in via proton symport irreversible, encoded by WP_014613322.1 or SPSINT_RS09160.
- ATP [cytosol] + Gly-Cys [extracellular space] + H2O [cytosol] => ADP [cytosol] + Gly-Cys [cytosol] + H+ [cytosol] + phosphate [cytosol]. Gly-Cys ABC transporter, encoded by SPSINT_RS03460 or (SPSINT_RS03450 or SPSINT_RS10640) or SPSINT_RS03455 or SPSINT_RS00385 or (SPSINT_RS11140 or SPSINT_RS03465).
- Glycerol [cytosol] <=> Glycerol [extracellular space]. Glycerol Transport via Channel, encoded by SPSINT_RS05250.
- ATP [cytosol] + Glycyl-L-glutamine [extracellular space] + H2O [cytosol] => ADP [cytosol] + Glycyl-L-glutamine [cytosol] + H+ [cytosol] + phosphate [cytosol]. Glycyl-L-glutamine transport via ABC system, encoded by SPSINT_RS03460 or (SPSINT_RS03450 or SPSINT_RS10640) or SPSINT_RS03455 or SPSINT_RS00385 or (SPSINT_RS03465 or SPSINT_RS11140).
- ATP [cytosol] + Glycyl-L-glutamate [extracellular space] + H2O [cytosol] => ADP [cytosol] + Glycyl-L-glutamate [cytosol] + H+ [cytosol] + phosphate [cytosol]. Glycyl-L-glutamate transport via ABC system, encoded by SPSINT_RS03460 or (SPSINT_RS03450 or SPSINT_RS10640) or SPSINT_RS03455 or SPSINT_RS00385 or (SPSINT_RS11140 or SPSINT_RS03465).
- Glycylleucine [extracellular space] + H+ [extracellular space] => Glycylleucine [cytosol] + H+ [cytosol]. Transport of Glycylleucine by the Apical Pept1 Amino Acid Transporters, encoded by SPSINT_RS03460 or (SPSINT_RS03450 or SPSINT_RS10640) or SPSINT_RS03455 or SPSINT_RS00385 or (SPSINT_RS11140 or SPSINT_RS03465).
- ATP [cytosol] + Glycyl-L-methionine [extracellular space] + H2O [cytosol] => ADP [cytosol] + Glycyl-L-methionine [cytosol] + H+ [cytosol] + phosphate [cytosol]. Glycyl-L-methionine transport via ABC system, encoded by SPSINT_RS03460 or (SPSINT_RS03450 or SPSINT_RS10640) or SPSINT_RS03455 or SPSINT_RS00385 or (SPSINT_RS11140 or SPSINT_RS03465).
- ATP [cytosol] + Glycylphenylalanine [extracellular space] + H2O [cytosol] => ADP [cytosol] + Glycylphenylalanine [cytosol] + H+ [cytosol] + phosphate [cytosol]. Glycyl-L-phenylalanine transport via ABC system, encoded by SPSINT_RS03460 or (SPSINT_RS10640 or SPSINT_RS03450) or SPSINT_RS03455 or SPSINT_RS00385 or (SPSINT_RS11140 or SPSINT_RS03465).
- ATP [cytosol] + Glycylproline [extracellular space] + H2O [cytosol] => ADP [cytosol] + Glycylproline [cytosol] + H+ [cytosol] + phosphate [cytosol]. Glycyl-L-proline transport via ABC system, encoded by SPSINT_RS03460 or (SPSINT_RS03450 or SPSINT_RS10640) or SPSINT_RS03455 or SPSINT_RS00385 or (SPSINT_RS03465 or SPSINT_RS11140).
- ATP [cytosol] + Glycyl-L-tyrosine [extracellular space] + H2O [cytosol] => ADP [cytosol] + Glycyl-L-tyrosine [cytosol] + H+ [cytosol] + phosphate [cytosol]. Glycyl-L-tyrosine transport via ABC system, encoded by SPSINT_RS03460 or (SPSINT_RS10640 or SPSINT_RS03450) or SPSINT_RS03455 or SPSINT_RS00385 or (SPSINT_RS11140 or SPSINT_RS03465).